One subsystem of PlantCoreMetabolism v1.3.0 (NAMlab/PlantEd), a genome-scale metabolic model of an organism or community that the file does not name: 9 reactions.

1. MYO-INOSITOL-OXYGENASE-RXN:Myo-inositol oxygenase, EC 1.13.99.1
   MYO-INOSITOL + OXYGEN-MOLECULE => H+ + H2O + GLUCURONATE  (cytoplasm)

2. GLUCURONOKINASE-RXN:Glucuronokinase, EC 2.7.1.43
   GLUCURONATE + ATP => 0.85 H+ + CPD-510 + ADP  (cytoplasm)

3. 2.7.7.44-RXN:Glucuronate-1-phosphate uridylyltransferase
   0.85 H+ + CPD-510 + UTP <=> UDP-GLUCURONATE + PPI  (cytoplasm)

4. MYO-INOSITOL-OXYGENASE-RXN:Myo-inositol oxygenase, EC 1.13.99.1
   MYO-INOSITOL + OXYGEN-MOLECULE => GLUCURONATE + H+ + H2O  (cytoplasm)

5. GLUCURONOKINASE-RXN:Glucuronokinase, EC 2.7.1.43
   GLUCURONATE + ATP => CPD-510 + 0.85 H+ + ADP  (cytoplasm)

6. 2.7.7.44-RXN:Glucuronate-1-phosphate uridylyltransferase
   0.85 H+ + CPD-510 + UTP <=> UDP-GLUCURONATE + PPI  (cytoplasm)

7. MYO-INOSITOL-OXYGENASE-RXN:Myo-inositol oxygenase, EC 1.13.99.1
   MYO-INOSITOL + OXYGEN-MOLECULE => GLUCURONATE + H+ + H2O  (cytoplasm)

8. GLUCURONOKINASE-RXN:Glucuronokinase, EC 2.7.1.43
   GLUCURONATE + ATP => CPD-510 + 0.85 H+ + ADP  (cytoplasm)

9. 2.7.7.44-RXN:Glucuronate-1-phosphate uridylyltransferase
   0.85 H+ + CPD-510 + UTP <=> UDP-GLUCURONATE + PPI  (cytoplasm)

Subsystem: UDP-D-glucuronatebiosynthesis(fromless thanigreater thanmyoless than/igreater than-inositol)